One subsystem of Path2Models BMID000000141424, a genome-scale metabolic model of Stigmatella aurantiaca (strain DW4/3-1): 1 reaction and 1 gene.
The model assigns no subsystems; reactions are grouped by the KEGG pathway of their KEGG reaction, so a group may be only a fragment of its pathway. Arrows are two-way because the pipeline did not curate directions.

reaction | equation | compartment | EC | gene rule | PMID
R05676 | H(+) + S-adenosyl-L-homocysteine + N-acetylpuromycin <-> S-adenosyl-L-methionine + N-acetyl-O-demethylpuromycin | intracellular | 2.1.1.38 | MetaCyc_GCZI_2069_MONOMER | -

Subsystem: Puromycin biosynthesis